Cardiolipin Biosynthesis CL(i-12:0/i-12:0/i-18:0/19:0) (SMP0431595)

Organism: Mus musculus
Category: Metabolite Pathway / Metabolic

Description:
Cardiolipin (CL) is an important component of the inner mitochondrial membrane where it constitutes about 20% of the total lipid composition. It is essential for the optimal function of numerous enzymes that are involved in mitochondrial energy metabolism (Wikipedia). Cardiolipin biosynthesis occurs mainly in the mitochondria, but there also exists an alternative synthesis route for CDP-diacylglycerol that takes place in the endoplasmic reticulum. This second route may supplement this pathway. All membrane-localized enzymes are coloured dark green in the image. First, dihydroxyacetone phosphate (or glycerone phosphate) from glycolysis is used by the cytosolic enzyme glycerol-3-phosphate dehydrogenase [NAD(+)] to synthesize sn-glycerol 3-phosphate. Second, the mitochondrial outer membrane enzyme glycerol-3-phosphate acyltransferase esterifies an acyl-group to the sn-1 position of sn-glycerol 3-phosphate to form 1-acyl-sn-glycerol 3-phosphate (lysophosphatidic acid or LPA). Third, the enzyme 1-acyl-sn-glycerol-3-phosphate acyltransferase converts LPA into phosphatidic acid (PA or 1,2-diacyl-sn-glycerol 3-phosphate) by esterifying an acyl-group to the sn-2 position of the glycerol backbone. PA is then transferred to the inner mitochondrial membrane to continue cardiolipin synthesis. Fourth, magnesium-dependent phosphatidate cytidylyltransferase catalyzes the conversion of PA into CDP-diacylglycerol. Fifth, CDP-diacylglycerol--glycerol-3-phosphate 3-phosphatidyltransferase synthesizes phosphatidylglycerophosphate (PGP). Sixth, phosphatidylglycerophosphatase and protein-tyrosine phosphatase dephosphorylates PGP to form phosphatidylglycerol (PG). Last, cardiolipin synthase catalyzes the synthesis of cardiolipin by transferring a phosphatidyl group from a second CDP-diacylglycerol to PG. It requires a divalent metal cation cofactor.

Reactions among these elements:
1. Dihydroxyacetone phosphate + NADH => Glycerol 3-phosphate + NAD; catalyst: Glycerol-3-phosphate dehydrogenase [NAD(+)], cytoplasmic (Gpd1)
2. Isododecanoyl-CoA + Glycerol 3-phosphate => Coenzyme A + LysoPA(i-12:0/0:0); catalyst: Glycerol-3-phosphate acyltransferase
3. LysoPA(i-12:0/0:0) + Isododecanoyl-CoA => PA(i-12:0/i-12:0) + Coenzyme A; catalyst: 1-Acyl-sn-glycerol-3-phosphate acyltransferase epsilon
4. Cytidine triphosphate + PA(i-12:0/i-12:0) => Pyrophosphate + CDP-DG(i-12:0/i-12:0); catalyst: Phosphatidate cytidylyltransferase 2
5. CDP-DG(i-12:0/i-12:0) + Glycerol 3-phosphate => PGP(i-12:0/i-12:0) + Cytidine monophosphate; catalyst: CDP-diacylglycerol--glycerol-3-phosphate 3-phosphatidyltransferase, mitochondrial

Proteins:
Glycerol-3-phosphate dehydrogenase [NAD(+)], cytoplasmic (Gpd1, P13707); Glycerol-3-phosphate dehydrogenase [NAD(+)], cytoplasmic (Gpd1, Q5DTS5); 1-Acyl-sn-glycerol-3-phosphate acyltransferase epsilon (Agpat5, Q9D1E8); 1-acyl-sn-glycerol-3-phosphate acyltransferase epsilon (Agpat5, Q8CGN6); Phosphatidate cytidylyltransferase 2 (Cds2, Q99L43); Phosphatidate cytidylyltransferase 2 (Cds2, Q6NSU1); CDP-diacylglycerol--glycerol-3-phosphate 3-phosphatidyltransferase, mitochondrial (Pgs1, Q8BHF7); CDP-diacylglycerol--glycerol-3-phosphate 3-phosphatidyltransferase, mitochondrial (Pgs1, Q8R4R7); Phosphatidylglycerophosphatase and protein-tyrosine phosphatase 1 (Ptpmt1, Q66GT5); Phosphatidylglycerophosphatase and protein-tyrosine phosphatase 1 (Ptpmt1, Q9D622); Glycerol-3-phosphate acyltransferase; Cardiolipin synthase

Genes in the diagram:
Gpam, Crls1

Metabolites:
CDP-DG(i-12:0/i-12:0); Coenzyme A; Cytidine monophosphate; Cytidine triphosphate; Dihydroxyacetone phosphate; Glycerol 3-phosphate; Hydrogen Ion; Isododecanoyl-CoA; LysoPA(i-12:0/0:0); NAD; NADH; PA(i-12:0/i-12:0); PG(16:0/16:0); PGP(i-12:0/i-12:0); Phosphate; Pyrophosphate; Water

References:
PMID 3027100, PMID 3755721, PMID 3015943, PMID 1721057, PMID 16682971, PMID 16141072